One subsystem of Path2Models BMID000000140386, a genome-scale metabolic model of Deinococcus deserti (strain VCD115 / DSM 17065 / LMG 22923): 62 reactions and 103 genes.
The model assigns no subsystems; reactions are grouped by the KEGG pathway of their KEGG reaction, so a group may be only a fragment of its pathway. Arrows are two-way because the pipeline did not curate directions.

reaction | equation | compartment | EC | gene rule | PMID
L-Glutamate:ammonia ligase (ADP-forming) | H(+) + L-glutamine zwitterion + ADP + phosphate <-> NH4(+) + ATP + L-glutamate | intracellular | 6.3.1.2 | Deide_12570 or Deide_12580 or Deide_3p00760 or MetaCyc_GHOM_2763_MONOMER or MetaCyc_GHOM_1428_MONOMER or MetaCyc_GHOM_1429_MONOMER | -
L-glutamate:NAD+ oxidoreductase (deaminating) | H2O + NAD(+) + L-glutamate <-> H(+) + NADH(2-) + NH4(+) + 2-oxoglutarate | intracellular | 1.4.1.2, 1.4.1.3, 1.4.1.4 | Deide_18260 or Deide_18270 or Deide_14530 or Deide_20940 or Deide_20950 | -
L-Glutamate:NADP+ oxidoreductase (deaminating) | H2O + NADP(+) + L-glutamate <-> H(+) + NH4(+) + 2-oxoglutarate + NADPH | intracellular | 1.4.1.13, 1.4.1.2, 1.4.1.3, 1.4.1.4 | Deide_18260 or Deide_18270 or Deide_14530 or Deide_20940 or Deide_20950 or MetaCyc_GHOM_2071_MONOMER or MetaCyc_GHOM_2072_MONOMER or MetaCyc_GHOM_2384_MONOMER or MetaCyc_GHOM_2385_MONOMER | -
N2-Acetyl-L-ornithine:2-oxoglutarate aminotransferase | 2-oxoglutarate + N(2)-acetyl-L-ornithine zwitterion <-> 2-acetamido-5-oxopentanoate + L-glutamate | intracellular | 2.6.1.11 | Deide_16910 or MetaCyc_GHOM_1281_MONOMER or MetaCyc_GHOM_1918_MONOMER | -
N-acetyl-L-glutamate-5-semialdehyde:NADP+ 5-oxidoreductase (phosphrylating) | H(+) + N-acetyl-L-gamma-glutamyl phosphate(3-) + NADPH <-> 2-acetamido-5-oxopentanoate + NADP(+) + phosphate | intracellular | 1.2.1.38 | Deide_07080 or Deide_10350 or MetaCyc_GHOM_811_MONOMER or MetaCyc_GHOM_1171_MONOMER | -
(S)-1-pyrroline-5-carboxylate:NADP+ oxidoreductase | 2 H2O + (S)-1-pyrroline-5-carboxylate + NADP(+) <-> H(+) + NADPH + L-glutamate | intracellular | 1.5.1.12 | Deide_13670 or Deide_13850 or MetaCyc_GHOM_1560_MONOMER or MetaCyc_GHOM_1580_MONOMER | -
(S)-1-pyrroline-5-carboxylate:NAD+ oxidoreductase | 2 H2O + (S)-1-pyrroline-5-carboxylate + NAD(+) <-> H(+) + NADH(2-) + L-glutamate | intracellular | 1.5.1.-, 1.5.1.12 | Deide_13670 or Deide_13850 | -
acetyl-CoA:L-glutamate N-acetyltransferase | H(+) + CoA + N-acetyl-L-glutamate(2-) <-> acetyl-CoA(4-) + L-glutamate | intracellular | 2.1.4.1, 2.3.1.1 | Deide_00790 or Deide_10200 or Deide_10810 or MetaCyc_GHOM_1150_MONOMER | -
acetyl-CoA:putrescine N-acetyltransferase | H(+) + N-acetylputrescinium + CoA <-> putrescine + acetyl-CoA(4-) | intracellular | 2.3.1.57 | - | -
Agmatine amidinohydrolase | H2O + agmatinium(2+) <-> urea + putrescine | intracellular | 3.5.3.11 | Deide_15240 or MetaCyc_GHOM_1737_MONOMER | -
N-Carbamoylputrescine amidohydrolase | 2 H(+) + N-carbamoylputrescinium(1+) + H2O <-> putrescine + CO(2) + NH4(+) | intracellular | 3.5.1.53 | Deide_22900 | -
L-arginine carboxy-lyase (agmatine-forming) | H(+) + L-argininium(1+) <-> CO(2) + agmatinium(2+) | intracellular | 4.1.1.19 | Deide_04410 or MetaCyc_GHOM_497_MONOMER | -
Agmatine iminohydrolase | H2O + agmatinium(2+) <-> N-carbamoylputrescinium(1+) + NH4(+) | intracellular | 3.5.3.12 | Deide_22800 or MetaCyc_GHOM_2577_MONOMER | -
4-Guanidinobutanamide amidohydrolase | H2O + 4-guanidiniumylbutanamide(1+) <-> 4-guanidinobutanoic acid zwitterion + NH4(+) | intracellular | 3.5.1.4 | Deide_11160 or Deide_1p01540 or MetaCyc_GHOM_2752_MONOMER or MetaCyc_GHOM_1097_MONOMER or MetaCyc_GHOM_1265_MONOMER or MetaCyc_GHOM_2181_MONOMER | -
N-Acetylputrescine:oxygen oxidoreductase(deaminating)(flavin-containing) | H(+) + NH4(+) + 4-acetamidobutanal + hydrogen peroxide <-> H(+) + N-acetylputrescinium + H2O + dioxygen | intracellular | 1.4.3.4 | Deide_2p01780 or MetaCyc_GHOM_1129_MONOMER | -
L-Arginine,NADPH:oxygen oxidoreductase (N-(omega)-hydroxyarginine-forming) | H(+) + dioxygen + NADPH + L-argininium(1+) <-> H(+) + N(omega)-hydroxyarginine + H2O + NADP(+) | intracellular | 1.14.13.165, 1.14.13.39 | Deide_13130 or MetaCyc_GHOM_1502_MONOMER | -
L-Proline:NADP+ 5-oxidoreductase | 2 H(+) + (S)-1-pyrroline-5-carboxylate + NADPH <-> L-proline + NADP(+) | intracellular | 1.5.1.2 | Deide_13780 or Deide_13840 or MetaCyc_GHOM_1572_MONOMER | -
trans-4-Hydroxy-L-proline:NADP+ 5-oxidoreductase | H(+) + H(+) + NADPH + 1-pyrroline-3-hydroxy-5-carboxylate <-> NADP(+) + trans-4-hydroxy-L-proline zwitterion | intracellular | 1.5.1.12, 1.5.1.2 | Deide_13780 | -
trans-4-Hydroxy-L-proline:NAD+ 5-oxidoreductase | H(+) + H(+) + NADH(2-) + 1-pyrroline-3-hydroxy-5-carboxylate <-> NAD(+) + trans-4-hydroxy-L-proline zwitterion | intracellular | 1.5.1.12, 1.5.1.2 | Deide_13780 | -
trans-4-Hydroxy-L-proline 2-epimerase | cis-4-hydroxy-D-proline zwitterion <-> trans-4-hydroxy-L-proline zwitterion | intracellular | 5.1.1.8 | Deide_1p00350 | -
trans-4-Hydroxy-L-proline:(acceptor) oxidoreductase | H(+) + FADH2 + 1-pyrroline-3-hydroxy-5-carboxylate <-> trans-4-hydroxy-L-proline zwitterion + FAD | intracellular | 1.5.-.-, 1.5.1.12, 1.5.99.8 | Deide_13780 | -
L-Proline:NAD+ 5-oxidoreductase | H(+) + H(+) + NADH(2-) + (S)-1-pyrroline-5-carboxylate <-> L-proline + NAD(+) | intracellular | 1.5.1.2, 1.5.99.8 | Deide_13780 or Deide_13840 | -
L-1-Pyrroline-3-hydroxy-5-carboxylate:NAD+ oxidoreductase | 2 H2O + NAD(+) + 1-pyrroline-3-hydroxy-5-carboxylate <-> H(+) + NADH(2-) + 4-hydroxy-L-glutamate(1-) | intracellular | 1.5.1.-, 1.5.1.12 | Deide_13670 or Deide_13850 or MetaCyc_GHOM_1560_MONOMER or MetaCyc_GHOM_1580_MONOMER | -
L-1-Pyrroline-3-hydroxy-5-carboxylate:NADP+ oxidoreductase | 2 H2O + NADP(+) + 1-pyrroline-3-hydroxy-5-carboxylate <-> H(+) + 4-hydroxy-L-glutamate(1-) + NADPH | intracellular | 1.5.1.12 | Deide_13670 or Deide_13850 | -
L-erythro-4-Hydroxyglutamate:NAD+ oxidoreductase | H2O + L-4-hydroxyglutamate semialdehyde + NAD(+) <-> 2 H(+) + NADH(2-) + 4-hydroxy-L-glutamate(1-) | intracellular | 1.5.1.12, 1.5.99.8 | Deide_13670 or Deide_13850 or Deide_13840 | -
L-erythro-4-hydroxyglutamate:2-oxoglutarate aminotransferase | 2-oxoglutarate + 4-hydroxy-L-glutamate(1-) <-> L-glutamate + D-4-hydroxy-2-oxoglutarate | intracellular | 2.6.1.1, 2.6.1.23 | Deide_14530 | -
D-4-Hydroxy-2-oxoglutarate glyoxylate-lyase | pyruvate + glyoxylate <-> D-4-hydroxy-2-oxoglutarate | intracellular | 4.1.1.3, 4.1.2.14, 4.1.3.16 | Deide_1p01640 or Deide_1p01670 | -
D-Aspartate:2-oxoglutarate aminotransferase | 4-hydroxy-L-glutamate(1-) + oxaloacetate <-> D-4-hydroxy-2-oxoglutarate + D-aspartate(1-) | intracellular | 2.6.1.21 | Deide_14530 | -
N2-Acetyl-L-ornithine:L-glutamate N-acetyltransferase | L-ornithinium(1+) + N-acetyl-L-glutamate(2-) <-> N(2)-acetyl-L-ornithine zwitterion + L-glutamate | intracellular | 2.3.1.35 | Deide_10200 or Deide_1p01780 or MetaCyc_GHOM_1150_MONOMER | -
N2-Acetyl-L-ornithine amidohydrolase | H2O + N(2)-acetyl-L-ornithine zwitterion <-> L-ornithinium(1+) + acetate | intracellular | 3.5.1.14, 3.5.1.16 | Deide_1p01780 or Deide_10200 or MetaCyc_GHOM_3255_MONOMER | -
Carbamoyl-phosphate:L-ornithine carbamoyltransferase | H(+) + L-citrulline zwitterion + phosphate <-> L-ornithinium(1+) + carbamoyl phosphate(2-) | intracellular | 2.1.3.3 | Deide_07060 or MetaCyc_GHOM_809_MONOMER | -
L-Arginine amidinohydrolase | H2O + L-argininium(1+) <-> L-ornithinium(1+) + urea | intracellular | 3.5.3.1 | Deide_02960 or MetaCyc_GHOM_336_MONOMER | -
L-Ornithine:2-oxo-acid aminotransferase | L-ornithinium(1+) + 2-oxoglutarate <-> L-glutamic 5-semialdehyde zwitterion + L-glutamate | intracellular | 2.6.1.13 | Deide_11260 or Deide_2p01410 | -
L-Glutamate 5-semialdehyde:NAD+ oxidoreductase | H2O + L-glutamic 5-semialdehyde zwitterion + NAD(+) <-> 2 H(+) + NADH(2-) + L-glutamate | intracellular | 1.5.1.12 | Deide_13670 or Deide_13850 | -
ATP:L-glutamate 5-phosphotransferase | ATP + L-glutamate <-> L-gamma-glutamyl phosphate(2-) + ADP | intracellular | 2.7.2.11 | Deide_13320 or MetaCyc_GHOM_1523_MONOMER | -
L-glutamate-5-semialdehyde:NADP+ 5-oxidoreductase (phosphorylating) | H(+) + L-gamma-glutamyl phosphate(2-) + NADPH <-> L-glutamic 5-semialdehyde zwitterion + NADP(+) + phosphate | intracellular | 1.2.1.41 | Deide_09410 or MetaCyc_GHOM_1067_MONOMER | -
R03314 | H(+) + H2O + (S)-1-pyrroline-5-carboxylate <-> L-glutamic 5-semialdehyde zwitterion | intracellular | - | - | -
N-(omega)-Hydroxyarginine,NADPH:oxygen oxidoreductase (nitric-oxide-forming) | H(+) + 2 H2O + 2 L-citrulline zwitterion + 2 nitric oxide + NADP(+) <-> 2 H(+) + 2 N(omega)-hydroxyarginine + 2 dioxygen + NADPH | intracellular | 1.14.13.165, 1.14.13.39 | Deide_13130 or MetaCyc_GHOM_1502_MONOMER | -
L-Arginine,NADPH:oxygen oxidoreductase (nitric-oxide-forming) | 4 H2O + 2 L-citrulline zwitterion + 2 nitric oxide + 3 NADP(+) <-> H(+) + 4 dioxygen + 3 NADPH + 2 L-argininium(1+) | intracellular | 1.14.13.165, 1.14.13.39 | Deide_13130 or MetaCyc_GHOM_1502_MONOMER | -
2-(Nomega-L-arginino)succinate arginine-lyase (fumarate-forming) | L-argininium(1+) + fumarate(2-) <-> (N(omega)-L-arginino)succinate(1-) | intracellular | 4.3.2.1 | Deide_00760 or Deide_1p00670 or MetaCyc_GHOM_3087_MONOMER or MetaCyc_GHOM_84_MONOMER | -
L-Citrulline:L-aspartate ligase (AMP-forming) | H(+) + diphosphate(3-) + AMP + (N(omega)-L-arginino)succinate(1-) <-> L-citrulline zwitterion + ATP + L-aspartate(1-) | intracellular | 6.3.4.5 | Deide_00720 or MetaCyc_GHOM_80_MONOMER | -
N-acetyl-L-citrulline amidohydrolase | H2O + N-acetyl-L-citrullinate <-> L-citrulline zwitterion + acetate | intracellular | 3.5.1.16, 3.5.1.- | Deide_1p01780 or MetaCyc_GHOM_3255_MONOMER | -
L-Arginine iminohydrolase | H2O + L-argininium(1+) <-> NH4(+) + L-citrulline zwitterion | intracellular | 3.5.3.15, 3.5.3.6 | Deide_13130 | -
L-ornithine ammonia-lyase (cyclizing; L-proline-forming) | L-ornithinium(1+) <-> L-proline + NH4(+) | intracellular | 4.3.1.12 | Deide_3p02181 or Deide_3p02410 or MetaCyc_GHOM_2955_MONOMER | -
L-Glutamine amidohydrolase | H2O + L-glutamine zwitterion <-> NH4(+) + L-glutamate | intracellular | 1.4.1.13, 1.4.7.1, 3.5.1.2, 3.5.1.38, 4.3.3.6, 6.3.5.4, 6.3.5.5 | Deide_12570 or Deide_12580 or Deide_3p00760 or MetaCyc_GHOM_78_MONOMER or MetaCyc_GHOM_89_MONOMER or MetaCyc_GHOM_760_MONOMER or MetaCyc_GHOM_1318_MONOMER or MetaCyc_GHOM_2300_MONOMER or MetaCyc_GHOM_2384_MONOMER or MetaCyc_GHOM_2385_MONOMER | -
N-succinyl-L-glutamate amidohydrolase | succinate(2-) + L-glutamate <-> N-(3-carboxylatopropanoyl)-L-glutamate(3-) + H2O | intracellular | 3.5.1.96 | MetaCyc_GHOM_2755_MONOMER | -
N-succinyl-L-glutamate 5-semialdehyde:NAD+ oxidoreductase | 2 H(+) + NADH(2-) + N-(3-carboxylatopropanoyl)-L-glutamate(3-) <-> N-succinyl-L-glutamic 5-semialdehyde(2-) + H2O + NAD(+) | intracellular | 1.2.1.71 | MetaCyc_GHOM_3326_MONOMER or MetaCyc_GHOM_3043_MONOMER or MetaCyc_GHOM_517_MONOMER | -
4-aminobutanal:NAD+ 1-oxidoreductase | H2O + 4-ammoniobutanal + NAD(+) <-> 2 H(+) + NADH(2-) + 4-aminobutanoate | intracellular | 1.2.1.-, 1.2.1.19, 1.2.1.3 | Deide_21140 or Deide_2p00500 | -
4-Aminobutyraldehyde:NAD+ oxidoreductase | H2O + 4-ammoniobutanal + NADP(+) <-> 2 H(+) + 4-aminobutanoate + NADPH | intracellular | 1.2.1.3 | Deide_21140 or Deide_2p00500 | -
N4-Acetylaminobutanal:NAD+ oxidoreductase | 2 H(+) + NADH(2-) + 4-acetamidobutanoate <-> 4-acetamidobutanal + H2O + NAD(+) | intracellular | 1.2.1.3 | Deide_21140 or Deide_2p00500 or MetaCyc_GHOM_3280_MONOMER or MetaCyc_GHOM_3326_MONOMER or MetaCyc_GHOM_3043_MONOMER or MetaCyc_GHOM_517_MONOMER or MetaCyc_GHOM_2403_MONOMER | -
urea-1-carboxylate amidohydrolase | 3 H(+) + urea-1-carboxylate + H2O <-> 2 CO(2) + 2 NH4(+) | intracellular | 3.5.1.54 | MetaCyc_GHOM_390_MONOMER or MetaCyc_GHOM_391_MONOMER | -
carboxyspermidine carboxy-lyase (spermidine-forming) | H(+) + carboxyspermidine <-> spermidine(3+) + CO(2) | intracellular | 4.1.1.-, 4.1.1.96 | Deide_08140 | -
carboxynorspermidine carboxy-lyase (norspermidine-forming) | H(+) + carboxynorspermidine <-> CO(2) + bis(3-azaniumylpropyl)azanium | intracellular | 4.1.1.-, 4.1.1.96 | Deide_08140 or MetaCyc_GHOM_928_MONOMER | -
L-Arginine:oxygen 2-oxidoreductase (decarboxylating) | dioxygen + L-argininium(1+) <-> CO(2) + H2O + 4-guanidiniumylbutanamide(1+) | intracellular | 1.13.12.1 | MetaCyc_GHOM_497_MONOMER | -
ATP:carbamate phosphotransferase | 2 H(+) + carbamoyl phosphate(2-) + ADP <-> CO(2) + NH4(+) + ATP | intracellular | 2.7.2.2 | - | -
Carbon-dioxide:ammonia ligase (ADP-forming,carbamate-phosphorylating) | 3 H(+) + carbamoyl phosphate(2-) + 2 ADP + phosphate <-> CO(2) + NH4(+) + H2O + 2 ATP | intracellular | 6.3.4.16 | MetaCyc_GHOM_78_MONOMER or MetaCyc_GHOM_89_MONOMER | -
L-proline:(acceptor) oxidoreductase | H(+) + AH2 + (S)-1-pyrroline-5-carboxylate <-> L-proline + an oxidized electron acceptor | intracellular | 1.5.99.8 | Deide_13840 or Deide_13780 or MetaCyc_GHOM_1579_MONOMER | -
R00135 | H2O + a peptide <-> L-proline + a peptide | intracellular | 3.4.11.5 | Deide_19220 or Deide_3p00820 or Deide_3p01730 | -
proline racemase | D-proline zwitterion <-> L-proline | intracellular | 5.1.1.4 | MetaCyc_GHOM_3048_MONOMER | -
Creatine amidinohydrolase | H2O + creatine zwitterion <-> urea + sarcosine | intracellular | 3.5.3.3 | - | -
ATP:N-acetyl-L-glutamate 5-phosphotransferase | ATP + N-acetyl-L-glutamate(2-) <-> N-acetyl-L-gamma-glutamyl phosphate(3-) + ADP | intracellular | 2.7.2.8 | Deide_02920 or Deide_10430 or MetaCyc_GHOM_332_MONOMER or MetaCyc_GHOM_1182_MONOMER | -
Creatinine amidohydrolase | creatinine + H2O <-> creatine zwitterion | intracellular | 3.5.2.10 | Deide_3p00630 or MetaCyc_GHOM_2747_MONOMER or MetaCyc_GHOM_327_MONOMER | -

Genes: Deide_00720, MetaCyc_GHOM_80_MONOMER, Deide_00760, Deide_1p00670, MetaCyc_GHOM_3087_MONOMER, MetaCyc_GHOM_84_MONOMER, Deide_18260, Deide_18270, Deide_14530, Deide_20940, Deide_20950, MetaCyc_GHOM_2071_MONOMER, MetaCyc_GHOM_2072_MONOMER, MetaCyc_GHOM_2384_MONOMER, MetaCyc_GHOM_2385_MONOMER, Deide_12570, Deide_12580, Deide_3p00760, MetaCyc_GHOM_2763_MONOMER, MetaCyc_GHOM_1428_MONOMER, MetaCyc_GHOM_1429_MONOMER, Deide_13670, Deide_13850, MetaCyc_GHOM_1560_MONOMER, MetaCyc_GHOM_1580_MONOMER, Deide_07060, MetaCyc_GHOM_809_MONOMER, Deide_02960, MetaCyc_GHOM_336_MONOMER, Deide_00790, Deide_10200, Deide_10810, MetaCyc_GHOM_1150_MONOMER, Deide_02920, Deide_10430, MetaCyc_GHOM_332_MONOMER, MetaCyc_GHOM_1182_MONOMER, Deide_07080, Deide_10350, MetaCyc_GHOM_811_MONOMER, MetaCyc_GHOM_1171_MONOMER, Deide_16910, MetaCyc_GHOM_1281_MONOMER, MetaCyc_GHOM_1918_MONOMER, Deide_1p01780, MetaCyc_GHOM_3255_MONOMER, Deide_11260, Deide_2p01410, Deide_13780, Deide_13840, MetaCyc_GHOM_1572_MONOMER, MetaCyc_GHOM_1579_MONOMER, Deide_19220, Deide_3p00820, Deide_3p01730, Deide_1p01640, Deide_1p01670, Deide_13130, MetaCyc_GHOM_1502_MONOMER, Deide_11160, Deide_1p01540, MetaCyc_GHOM_2752_MONOMER, MetaCyc_GHOM_1097_MONOMER, MetaCyc_GHOM_1265_MONOMER, MetaCyc_GHOM_2181_MONOMER, Deide_04410, MetaCyc_GHOM_497_MONOMER, Deide_15240, MetaCyc_GHOM_1737_MONOMER, Deide_22800, MetaCyc_GHOM_2577_MONOMER, Deide_22900, Deide_13320, MetaCyc_GHOM_1523_MONOMER, Deide_09410, MetaCyc_GHOM_1067_MONOMER, Deide_21140, Deide_2p00500, Deide_2p01780, MetaCyc_GHOM_1129_MONOMER, MetaCyc_GHOM_3280_MONOMER, MetaCyc_GHOM_3326_MONOMER, MetaCyc_GHOM_3043_MONOMER, MetaCyc_GHOM_517_MONOMER, MetaCyc_GHOM_2403_MONOMER, Deide_3p02181, Deide_3p02410, MetaCyc_GHOM_2955_MONOMER, Deide_3p00630, MetaCyc_GHOM_2747_MONOMER, MetaCyc_GHOM_327_MONOMER, Deide_1p00350, Deide_08140, MetaCyc_GHOM_928_MONOMER, MetaCyc_GHOM_78_MONOMER, MetaCyc_GHOM_89_MONOMER, MetaCyc_GHOM_760_MONOMER, MetaCyc_GHOM_1318_MONOMER, MetaCyc_GHOM_2300_MONOMER, MetaCyc_GHOM_2755_MONOMER, MetaCyc_GHOM_390_MONOMER, MetaCyc_GHOM_391_MONOMER, MetaCyc_GHOM_3048_MONOMER

Subsystem: Arginine and proline metabolism